One subsystem of SRR9274695.asm1 (Gibbons-Lab/2021_microbiome_course_data), a genome-scale metabolic model of an organism or community that the file does not name: 7 reactions and 6 genes.
The model file names no subsystems; reactions are grouped by the subsystem or pathway that their identifiers have in BiGG, VMH, KEGG or MetaCyc, so a group may be only a fragment of its pathway.

1. GABA transport via ABC system  periplasm
   4-Aminobutanoate [periplasm] + ATP [cytosol] + H2O [cytosol] → 4-Aminobutanoate [cytosol] + ADP [cytosol] + H+ [cytosol] + Phosphate [cytosol]
   Genes: k141_236_8

2. L Alaninylglutamate  LalaLglu  transport via ABC system  periplasm
   L-alanine-L-glutamate [periplasm] + ATP [cytosol] + H2O [cytosol] → L-alanine-L-glutamate [cytosol] + ADP [cytosol] + H+ [cytosol] + Phosphate [cytosol]
   Genes: k141_292_4

3. Carnosine transport via ABC system  periplasm
   ATP [cytosol] + L-Carnosine [periplasm] + H2O [cytosol] → ADP [cytosol] + L-Carnosine [cytosol] + H+ [cytosol] + Phosphate [cytosol]
   Genes: k141_292_4

4. Phenylacetaldehyde transport via ABC system  periplasm
   ATP [cytosol] + H2O [cytosol] + Phenylacetaldehyde [periplasm] → ADP [cytosol] + H+ [cytosol] + Phenylacetaldehyde [cytosol] + Phosphate [cytosol]
   Genes: k141_176_3

5. Phenyl ethylamine transport via ABC system  periplasm
   ATP [cytosol] + H2O [cytosol] + Phenethylamine [periplasm] → ADP [cytosol] + H+ [cytosol] + Phenethylamine [cytosol] + Phosphate [cytosol]
   Genes: k141_176_3

6. Siroheme transport via ABC system  periplasm to cytosol
   ATP [cytosol] + H2O [cytosol] + Siroheme [periplasm] → ADP [cytosol] + H+ [cytosol] + Phosphate [cytosol] + Siroheme [cytosol]
   Genes: k141_171_91 and k141_284_16

7. Urea transport via ABC system (periplasm)
   ATP [cytosol] + H2O [cytosol] + Urea [periplasm] → ADP [cytosol] + H+ [cytosol] + Phosphate [cytosol] + Urea [cytosol]
   Genes: k141_33_11

Genes: k141_236_8, k141_292_4, k141_176_3, k141_171_91, k141_284_16, k141_33_11

Subsystem: Transport, ABC system